One subsystem of filtered-Reactions.tbl (DriesClose/Validation-PaRMMoSaHN), a genome-scale metabolic model of an organism or community that the file does not name: 4 reactions and 1 gene.

reaction | equation | compartment | EC | gene rule | PMID
Butanoyl-CoA:oxygen 2-oxidoreductase | Crotonyl-CoA + FADH2 → H+ + FAD + Butyryl-CoA | cytosol | 1.3.8.1 | BCPNCO_13900 | -
2-Methylpropanoyl-CoA:oxygen 2,3-oxidoreductase | O2 + 2 Isobutyryl-CoA → 2 H2O + 2 Methacrylyl-CoA | cytosol | 1.3.8.1 | BCPNCO_13900 | -
(S)-2-methylbutanoyl-CoA:oxygen 2,3-oxidoreductase | O2 + 2 2-Methylbutyryl-CoA → 2 H2O + 2 Tiglyl-CoA | cytosol | 1.3.8.1 | BCPNCO_13900 | -
Hexanoyl-CoA:(acceptor) 2,3-oxidoreductase | H+ + FAD + Hexanoyl-CoA ⇌ FADH2 + (2E)-Hexenoyl-CoA | cytosol | 1.3.8.1 | BCPNCO_13900 | -

Subsystem: beta-alanine biosynthesis II